699034.5 (emmamglass/PATHGENN): Limonene and pinene degradation
Organism: Clostridioides difficile BI1
3 reactions and 4 genes.
The model file names no subsystems; reactions are grouped by the subsystem or pathway that their identifiers have in BiGG, VMH, KEGG or MetaCyc, so a group may be only a fragment of its pathway.
Identifiers like cdc:CD196_2070 are KEGG genes, often of other species, which seem to stand in for this genome's matching genes.

- Perillyl alcohol + NAD <-> Perillaldehyde + NADH + H+ in the cytosol. Perillyl-alcohol:NAD+ oxidoreductase (EC 1.1.1.144), encoded by ag:AAC25032.
- Perillaldehyde + H2O + NAD <-> Perillic acid + NADH + 2 H+ in the cytosol. Aldehyde:NAD+ oxidoreductase (EC 1.2.1.3), encoded by cdc:CD196_2070.
- (4S,7R)-4-Isopropenyl-7-methyl-2-oxo-oxepanone + H2O -> (3S)-6-Hydroxy-3-isopropenyl-heptanoate + H+ in the cytosol. 4-isopropenyl-7-methyloxepan-2-one lactonohydrolase (EC 3.1.1.83), encoded by kphy:AOZ06_24390 or lmoi:VV02_16325.